cis-vaccenate biosynthesis in an organism or community that the file does not name
Subsystem of Andres (Talon-Jost/SynCom), a genome-scale metabolic model of an organism or community that the file does not name. It holds 52 reactions and 18 genes.

reaction | equation | compartment | EC | gene rule | PMID
Dodecanoyl-[acyl-carrier protein]:malonyl-CoA C-acyltransferase(decarboxylating, oxoacyl- and enoyl-reducing) | H+ + NADH + (2E)-Dodecenoyl-[acp] → NAD + Dodecanoyl-ACP | cytosol | 2.3.1.86 | gnl_DSMZ_unitig_0_quiver_consensus_2598392_2596794 or gnl_DSMZ_unitig_0_quiver_consensus_2883828_2885018 or gnl_DSMZ_unitig_0_quiver_consensus_3470051_3471631 or gnl_DSMZ_unitig_0_quiver_consensus_4185976_4184468 or gnl_DSMZ_unitig_0_quiver_consensus_4565180_4563594 or gnl_DSMZ_unitig_0_quiver_consensus_5260070_5258406 or gnl_DSMZ_unitig_0_quiver_consensus_5873916_5872237 or gnl_DSMZ_unitig_0_quiver_consensus_835956_836534 | -
dodecanoyl-[acyl-carrier-protein]:malonyl-[acyl-carrier-protein] C-acyltransferase (decarboxylating) | H+ + Dodecanoyl-ACP + Malonyl-acyl-carrierprotein- → CO2 + 3-oxotetradecanoyl-acp + ACP | cytosol | 2.3.1.86 | gnl_DSMZ_unitig_0_quiver_consensus_1908170_1906956 or gnl_DSMZ_unitig_0_quiver_consensus_1968596_1969837 or gnl_DSMZ_unitig_0_quiver_consensus_2598392_2596794 or gnl_DSMZ_unitig_0_quiver_consensus_3470051_3471631 or gnl_DSMZ_unitig_0_quiver_consensus_3985814_3987070 or gnl_DSMZ_unitig_0_quiver_consensus_4185976_4184468 or gnl_DSMZ_unitig_0_quiver_consensus_4565180_4563594 or gnl_DSMZ_unitig_0_quiver_consensus_5260070_5258406 or gnl_DSMZ_unitig_0_quiver_consensus_545906_544686 or gnl_DSMZ_unitig_0_quiver_consensus_5873916_5872237 or gnl_DSMZ_unitig_0_quiver_consensus_835956_836534 | -
(3R)-3-Hydroxytetradecanoyl-[acyl-carrier-protein]:NADP+ oxidoreductase | NADP + HMA ⇌ H+ + NADPH + 3-oxotetradecanoyl-acp | cytosol | 2.3.1.86 | gnl_DSMZ_unitig_0_quiver_consensus_1967312_1968049 or gnl_DSMZ_unitig_0_quiver_consensus_2598392_2596794 or gnl_DSMZ_unitig_0_quiver_consensus_3470051_3471631 or gnl_DSMZ_unitig_0_quiver_consensus_4185976_4184468 or gnl_DSMZ_unitig_0_quiver_consensus_4565180_4563594 or gnl_DSMZ_unitig_0_quiver_consensus_5260070_5258406 or gnl_DSMZ_unitig_0_quiver_consensus_5873916_5872237 or gnl_DSMZ_unitig_0_quiver_consensus_835956_836534 | -
Dodecanoyl-[acyl-carrier-protein] hydrolase | H2O + Dodecanoyl-ACP → H+ + ACP + ddca | cytosol | 3.1.2.21 | gnl_DSMZ_unitig_0_quiver_consensus_2094591_2092192 or gnl_DSMZ_unitig_0_quiver_consensus_6662399_6660216 or gnl_DSMZ_unitig_0_quiver_consensus_801568_799376 | -
(3R)-3-Hydroxybutanoyl-[acyl-carrier-protein] hydro-lyase | (R)-3-Hydroxybutanoyl-[acyl-carrier protein] → H2O + But-2-enoyl-[acyl-carrier protein] | cytosol | 4.2.1.59, 4.2.1.58, 4.2.1.60, 4.2.1.61 | gnl_DSMZ_unitig_0_quiver_consensus_1337740_1338132 or gnl_DSMZ_unitig_0_quiver_consensus_1908697_1908185 | -
Butyryl-[acyl-carrier protein]:malonyl-CoA C-acyltransferase(decarboxylating, oxoacyl- and enoyl-reducing) | H+ + NADH + But-2-enoyl-[acyl-carrier protein] → NAD + Butyryl-ACP | cytosol | 2.3.1.86 | gnl_DSMZ_unitig_0_quiver_consensus_2598392_2596794 or gnl_DSMZ_unitig_0_quiver_consensus_2883828_2885018 or gnl_DSMZ_unitig_0_quiver_consensus_3470051_3471631 or gnl_DSMZ_unitig_0_quiver_consensus_4185976_4184468 or gnl_DSMZ_unitig_0_quiver_consensus_4565180_4563594 or gnl_DSMZ_unitig_0_quiver_consensus_5260070_5258406 or gnl_DSMZ_unitig_0_quiver_consensus_5873916_5872237 or gnl_DSMZ_unitig_0_quiver_consensus_835956_836534 | -
butyryl-[acyl-carrier protein]:malonyl-[acyl-carrier-protein] C-acyltransferase (decarboxylating) | H+ + Butyryl-ACP + Malonyl-acyl-carrierprotein- → CO2 + 3-Oxohexanoyl-[acp] + ACP | cytosol | 2.3.1.86 | gnl_DSMZ_unitig_0_quiver_consensus_1908170_1906956 or gnl_DSMZ_unitig_0_quiver_consensus_1968596_1969837 or gnl_DSMZ_unitig_0_quiver_consensus_2598392_2596794 or gnl_DSMZ_unitig_0_quiver_consensus_3470051_3471631 or gnl_DSMZ_unitig_0_quiver_consensus_3985814_3987070 or gnl_DSMZ_unitig_0_quiver_consensus_4185976_4184468 or gnl_DSMZ_unitig_0_quiver_consensus_4565180_4563594 or gnl_DSMZ_unitig_0_quiver_consensus_5260070_5258406 or gnl_DSMZ_unitig_0_quiver_consensus_545906_544686 or gnl_DSMZ_unitig_0_quiver_consensus_5873916_5872237 or gnl_DSMZ_unitig_0_quiver_consensus_835956_836534 | -
(3R)-3-Hydroxyhexanoyl-[acyl-carrier-protein]:NADP+ oxidoreductase | NADP + D-3-Hydroxyhexanoyl-[acp] ⇌ H+ + NADPH + 3-Oxohexanoyl-[acp] | cytosol | 2.3.1.86 | gnl_DSMZ_unitig_0_quiver_consensus_1967312_1968049 or gnl_DSMZ_unitig_0_quiver_consensus_2598392_2596794 or gnl_DSMZ_unitig_0_quiver_consensus_3470051_3471631 or gnl_DSMZ_unitig_0_quiver_consensus_4185976_4184468 or gnl_DSMZ_unitig_0_quiver_consensus_4565180_4563594 or gnl_DSMZ_unitig_0_quiver_consensus_5260070_5258406 or gnl_DSMZ_unitig_0_quiver_consensus_5873916_5872237 or gnl_DSMZ_unitig_0_quiver_consensus_835956_836534 | -
3-hydroxyacyl-[acyl-carrier-protein] dehydratase (n-C4:0) | (R)-3-Hydroxyacyl-[acyl-carrier protein] ⇌ H2O + But-2-enoyl-[acyl-carrier protein] | cytosol | 4.2.1.59, 4.2.1.58, 4.2.1.60, 4.2.1.61 | gnl_DSMZ_unitig_0_quiver_consensus_1337740_1338132 or gnl_DSMZ_unitig_0_quiver_consensus_1908697_1908185 | -
(3R)-3-Hydroxybutanoyl-[acyl-carrier-protein] hydro-lyase | D-3-Hydroxyhexanoyl-[acp] ⇌ H2O + (2E)-Hexenoyl-[acp] | cytosol | 2.3.1.86 | gnl_DSMZ_unitig_0_quiver_consensus_1337740_1338132 or gnl_DSMZ_unitig_0_quiver_consensus_1908697_1908185 or gnl_DSMZ_unitig_0_quiver_consensus_2598392_2596794 or gnl_DSMZ_unitig_0_quiver_consensus_3470051_3471631 or gnl_DSMZ_unitig_0_quiver_consensus_4185976_4184468 or gnl_DSMZ_unitig_0_quiver_consensus_4565180_4563594 or gnl_DSMZ_unitig_0_quiver_consensus_5260070_5258406 or gnl_DSMZ_unitig_0_quiver_consensus_5873916_5872237 or gnl_DSMZ_unitig_0_quiver_consensus_835956_836534 | -
Hexanoyl-[acyl-carrier protein]:malonyl-CoA C-acyltransferase(decarboxylating, oxoacyl- and enoyl-reducing) | H+ + NADH + (2E)-Hexenoyl-[acp] → NAD + Hexanoyl-ACP | cytosol | 2.3.1.86 | gnl_DSMZ_unitig_0_quiver_consensus_2598392_2596794 or gnl_DSMZ_unitig_0_quiver_consensus_2883828_2885018 or gnl_DSMZ_unitig_0_quiver_consensus_3470051_3471631 or gnl_DSMZ_unitig_0_quiver_consensus_4185976_4184468 or gnl_DSMZ_unitig_0_quiver_consensus_4565180_4563594 or gnl_DSMZ_unitig_0_quiver_consensus_5260070_5258406 or gnl_DSMZ_unitig_0_quiver_consensus_5873916_5872237 or gnl_DSMZ_unitig_0_quiver_consensus_835956_836534 | -
hexanoyl-[acyl-carrier protein]:malonyl-[acyl-carrier-protein] C-acyltransferase (decarboxylating) | H+ + Hexanoyl-ACP + Malonyl-acyl-carrierprotein- → CO2 + 3-oxooctanoyl-acp + ACP | cytosol | 2.3.1.86 | gnl_DSMZ_unitig_0_quiver_consensus_1908170_1906956 or gnl_DSMZ_unitig_0_quiver_consensus_1968596_1969837 or gnl_DSMZ_unitig_0_quiver_consensus_2598392_2596794 or gnl_DSMZ_unitig_0_quiver_consensus_3470051_3471631 or gnl_DSMZ_unitig_0_quiver_consensus_3985814_3987070 or gnl_DSMZ_unitig_0_quiver_consensus_4185976_4184468 or gnl_DSMZ_unitig_0_quiver_consensus_4565180_4563594 or gnl_DSMZ_unitig_0_quiver_consensus_5260070_5258406 or gnl_DSMZ_unitig_0_quiver_consensus_545906_544686 or gnl_DSMZ_unitig_0_quiver_consensus_5873916_5872237 or gnl_DSMZ_unitig_0_quiver_consensus_835956_836534 | -
(3R)-3-Hydroxyoctanoyl-[acyl-carrier-protein]:NADP+ oxidoreductase | NADP + (R)-3-Hydroxyoctanoyl-[acyl-carrier protein] ⇌ H+ + NADPH + 3-oxooctanoyl-acp | cytosol | 2.3.1.86 | gnl_DSMZ_unitig_0_quiver_consensus_1967312_1968049 or gnl_DSMZ_unitig_0_quiver_consensus_2598392_2596794 or gnl_DSMZ_unitig_0_quiver_consensus_3470051_3471631 or gnl_DSMZ_unitig_0_quiver_consensus_4185976_4184468 or gnl_DSMZ_unitig_0_quiver_consensus_4565180_4563594 or gnl_DSMZ_unitig_0_quiver_consensus_5260070_5258406 or gnl_DSMZ_unitig_0_quiver_consensus_5873916_5872237 or gnl_DSMZ_unitig_0_quiver_consensus_835956_836534 | -
(3R)-3-Hydroxypalmitoyl-[acyl-carrier-protein] hydro-lyase | R-3-hydroxypalmitoyl-acyl-carrierprotein- ⇌ H2O + (2E)-Hexadecenoyl-[acp] | cytosol | 2.3.1.86 | gnl_DSMZ_unitig_0_quiver_consensus_1337740_1338132 or gnl_DSMZ_unitig_0_quiver_consensus_1908697_1908185 or gnl_DSMZ_unitig_0_quiver_consensus_2598392_2596794 or gnl_DSMZ_unitig_0_quiver_consensus_3470051_3471631 or gnl_DSMZ_unitig_0_quiver_consensus_4185976_4184468 or gnl_DSMZ_unitig_0_quiver_consensus_4565180_4563594 or gnl_DSMZ_unitig_0_quiver_consensus_5260070_5258406 or gnl_DSMZ_unitig_0_quiver_consensus_5873916_5872237 or gnl_DSMZ_unitig_0_quiver_consensus_835956_836534 | -
Hexadecanoyl-[acyl-carrier protein]:malonyl-CoA C-acyltransferase(decarboxylating, oxoacyl- and enoyl-reducing) | H+ + NADH + (2E)-Hexadecenoyl-[acp] → NAD + hexadecanoyl-acp | cytosol | 2.3.1.86 | gnl_DSMZ_unitig_0_quiver_consensus_2598392_2596794 or gnl_DSMZ_unitig_0_quiver_consensus_2883828_2885018 or gnl_DSMZ_unitig_0_quiver_consensus_3470051_3471631 or gnl_DSMZ_unitig_0_quiver_consensus_4185976_4184468 or gnl_DSMZ_unitig_0_quiver_consensus_4565180_4563594 or gnl_DSMZ_unitig_0_quiver_consensus_5260070_5258406 or gnl_DSMZ_unitig_0_quiver_consensus_5873916_5872237 or gnl_DSMZ_unitig_0_quiver_consensus_835956_836534 | -
trans hexadecenoyl-[acp] reductase | H+ + NADH + (2E)-Hexadecenoyl-[acp] → NAD + Palmitoyl-ACP | cytosol | 1.3.1.9 | gnl_DSMZ_unitig_0_quiver_consensus_2883828_2885018 | -
(3R)-3-Hydroxybutanoyl-[acyl-carrier-protein] hydro-lyase | (R)-3-Hydroxyoctanoyl-[acyl-carrier protein] → H2O + (2E)-Octenoyl-[acp] | cytosol | 2.3.1.86 | gnl_DSMZ_unitig_0_quiver_consensus_1337740_1338132 or gnl_DSMZ_unitig_0_quiver_consensus_1908697_1908185 or gnl_DSMZ_unitig_0_quiver_consensus_2598392_2596794 or gnl_DSMZ_unitig_0_quiver_consensus_3470051_3471631 or gnl_DSMZ_unitig_0_quiver_consensus_4185976_4184468 or gnl_DSMZ_unitig_0_quiver_consensus_4565180_4563594 or gnl_DSMZ_unitig_0_quiver_consensus_5260070_5258406 or gnl_DSMZ_unitig_0_quiver_consensus_5873916_5872237 or gnl_DSMZ_unitig_0_quiver_consensus_835956_836534 | -
Octanoyl-[acyl-carrier protein]:malonyl-CoA C-acyltransferase(decarboxylating, oxoacyl- and enoyl-reducing) | H+ + NADH + (2E)-Octenoyl-[acp] → NAD + Octanoyl-ACP | cytosol | 2.3.1.86 | gnl_DSMZ_unitig_0_quiver_consensus_2598392_2596794 or gnl_DSMZ_unitig_0_quiver_consensus_2883828_2885018 or gnl_DSMZ_unitig_0_quiver_consensus_3470051_3471631 or gnl_DSMZ_unitig_0_quiver_consensus_4185976_4184468 or gnl_DSMZ_unitig_0_quiver_consensus_4565180_4563594 or gnl_DSMZ_unitig_0_quiver_consensus_5260070_5258406 or gnl_DSMZ_unitig_0_quiver_consensus_5873916_5872237 or gnl_DSMZ_unitig_0_quiver_consensus_835956_836534 | -
Octanoyl-[acyl-carrier protein]:malonyl-[acyl-carrier-protein] C-acyltransferase (decarboxylating) | H+ + Octanoyl-ACP + Malonyl-acyl-carrierprotein- → CO2 + 3-oxodecanoyl-acp + ACP | cytosol | 2.3.1.86 | gnl_DSMZ_unitig_0_quiver_consensus_1908170_1906956 or gnl_DSMZ_unitig_0_quiver_consensus_1968596_1969837 or gnl_DSMZ_unitig_0_quiver_consensus_2598392_2596794 or gnl_DSMZ_unitig_0_quiver_consensus_3470051_3471631 or gnl_DSMZ_unitig_0_quiver_consensus_3985814_3987070 or gnl_DSMZ_unitig_0_quiver_consensus_4185976_4184468 or gnl_DSMZ_unitig_0_quiver_consensus_4565180_4563594 or gnl_DSMZ_unitig_0_quiver_consensus_5260070_5258406 or gnl_DSMZ_unitig_0_quiver_consensus_545906_544686 or gnl_DSMZ_unitig_0_quiver_consensus_5873916_5872237 or gnl_DSMZ_unitig_0_quiver_consensus_835956_836534 | -
(3R)-3-Hydroxydecanoyl-[acyl-carrier-protein]:NADP+ oxidoreductase | H+ + NADPH + 3-oxodecanoyl-acp → NADP + (R)-3-Hydroxydecanoyl-[acyl-carrier protein] | cytosol | 2.3.1.86 | gnl_DSMZ_unitig_0_quiver_consensus_1967312_1968049 or gnl_DSMZ_unitig_0_quiver_consensus_2598392_2596794 or gnl_DSMZ_unitig_0_quiver_consensus_3470051_3471631 or gnl_DSMZ_unitig_0_quiver_consensus_4185976_4184468 or gnl_DSMZ_unitig_0_quiver_consensus_4565180_4563594 or gnl_DSMZ_unitig_0_quiver_consensus_5260070_5258406 or gnl_DSMZ_unitig_0_quiver_consensus_5873916_5872237 or gnl_DSMZ_unitig_0_quiver_consensus_835956_836534 | -
(3R)-3-Hydroxybutanoyl-[acyl-carrier-protein] hydro-lyase | (R)-3-Hydroxydecanoyl-[acyl-carrier protein] ⇌ H2O + (2E)-Decenoyl-[acp] | cytosol | 2.3.1.86 | gnl_DSMZ_unitig_0_quiver_consensus_1337740_1338132 or gnl_DSMZ_unitig_0_quiver_consensus_1908697_1908185 or gnl_DSMZ_unitig_0_quiver_consensus_2598392_2596794 or gnl_DSMZ_unitig_0_quiver_consensus_3470051_3471631 or gnl_DSMZ_unitig_0_quiver_consensus_4185976_4184468 or gnl_DSMZ_unitig_0_quiver_consensus_4565180_4563594 or gnl_DSMZ_unitig_0_quiver_consensus_5260070_5258406 or gnl_DSMZ_unitig_0_quiver_consensus_5873916_5872237 or gnl_DSMZ_unitig_0_quiver_consensus_835956_836534 | -
Decanoyl-[acyl-carrier protein]:malonyl-CoA C-acyltransferase(decarboxylating, oxoacyl- and enoyl-reducing) | H+ + NADH + (2E)-Decenoyl-[acp] → NAD + Decanoyl-ACP | cytosol | 2.3.1.86 | gnl_DSMZ_unitig_0_quiver_consensus_2598392_2596794 or gnl_DSMZ_unitig_0_quiver_consensus_2883828_2885018 or gnl_DSMZ_unitig_0_quiver_consensus_3470051_3471631 or gnl_DSMZ_unitig_0_quiver_consensus_4185976_4184468 or gnl_DSMZ_unitig_0_quiver_consensus_4565180_4563594 or gnl_DSMZ_unitig_0_quiver_consensus_5260070_5258406 or gnl_DSMZ_unitig_0_quiver_consensus_5873916_5872237 or gnl_DSMZ_unitig_0_quiver_consensus_835956_836534 | -
Decanoyl-[acyl-carrier protein]:malonyl-[acyl-carrier-protein] C-acyltransferase (decarboxylating) | H+ + Decanoyl-ACP + Malonyl-acyl-carrierprotein- → CO2 + 3-oxododecanoyl-acp + ACP | cytosol | 2.3.1.86 | gnl_DSMZ_unitig_0_quiver_consensus_1908170_1906956 or gnl_DSMZ_unitig_0_quiver_consensus_1968596_1969837 or gnl_DSMZ_unitig_0_quiver_consensus_2598392_2596794 or gnl_DSMZ_unitig_0_quiver_consensus_3470051_3471631 or gnl_DSMZ_unitig_0_quiver_consensus_3985814_3987070 or gnl_DSMZ_unitig_0_quiver_consensus_4185976_4184468 or gnl_DSMZ_unitig_0_quiver_consensus_4565180_4563594 or gnl_DSMZ_unitig_0_quiver_consensus_5260070_5258406 or gnl_DSMZ_unitig_0_quiver_consensus_545906_544686 or gnl_DSMZ_unitig_0_quiver_consensus_5873916_5872237 or gnl_DSMZ_unitig_0_quiver_consensus_835956_836534 | -
(3R)-3-Hydroxydodecanoyl-[acyl-carrier-protein]:NADP+ oxidoreductase | NADP + D-3-Hydroxydodecanoyl-[acp] ⇌ H+ + NADPH + 3-oxododecanoyl-acp | cytosol | 2.3.1.86 | gnl_DSMZ_unitig_0_quiver_consensus_1967312_1968049 or gnl_DSMZ_unitig_0_quiver_consensus_2598392_2596794 or gnl_DSMZ_unitig_0_quiver_consensus_3470051_3471631 or gnl_DSMZ_unitig_0_quiver_consensus_4185976_4184468 or gnl_DSMZ_unitig_0_quiver_consensus_4565180_4563594 or gnl_DSMZ_unitig_0_quiver_consensus_5260070_5258406 or gnl_DSMZ_unitig_0_quiver_consensus_5873916_5872237 or gnl_DSMZ_unitig_0_quiver_consensus_835956_836534 | -
fatty-acyl-ACP hydrolase | H2O + Decanoyl-ACP → H+ + ACP + Decanoate | cytosol | 3.1.2.14 | - | -
fatty-acyl-ACP hydrolase | H2O + Octanoyl-ACP → H+ + ACP + octanoate | cytosol | 3.1.2.14 | - | -
(3R)-3-Hydroxypalmitoyl-[acyl-carrier-protein] hydro-lyase | HMA ⇌ H2O + (2E)-Tetradecenoyl-[acp] | cytosol | 2.3.1.86 | gnl_DSMZ_unitig_0_quiver_consensus_1337740_1338132 or gnl_DSMZ_unitig_0_quiver_consensus_1908697_1908185 or gnl_DSMZ_unitig_0_quiver_consensus_2598392_2596794 or gnl_DSMZ_unitig_0_quiver_consensus_3470051_3471631 or gnl_DSMZ_unitig_0_quiver_consensus_4185976_4184468 or gnl_DSMZ_unitig_0_quiver_consensus_4565180_4563594 or gnl_DSMZ_unitig_0_quiver_consensus_5260070_5258406 or gnl_DSMZ_unitig_0_quiver_consensus_5873916_5872237 or gnl_DSMZ_unitig_0_quiver_consensus_835956_836534 | -
Tetradecanoyl-[acyl-carrier protein]:malonyl-CoA C-acyltransferase(decarboxylating, oxoacyl- and enoyl-reducing) | H+ + NADH + (2E)-Tetradecenoyl-[acp] → NAD + Myristoyl-ACP | cytosol | 2.3.1.86 | gnl_DSMZ_unitig_0_quiver_consensus_2598392_2596794 or gnl_DSMZ_unitig_0_quiver_consensus_2883828_2885018 or gnl_DSMZ_unitig_0_quiver_consensus_3470051_3471631 or gnl_DSMZ_unitig_0_quiver_consensus_4185976_4184468 or gnl_DSMZ_unitig_0_quiver_consensus_4565180_4563594 or gnl_DSMZ_unitig_0_quiver_consensus_5260070_5258406 or gnl_DSMZ_unitig_0_quiver_consensus_5873916_5872237 or gnl_DSMZ_unitig_0_quiver_consensus_835956_836534 | -
Tetradecanoyl-[acyl-carrier protein]:malonyl-[acyl-carrier-protein] C-acyltransferase (decarboxylating) | H+ + Myristoyl-ACP + Malonyl-acyl-carrierprotein- → CO2 + 3-oxohexadecanoyl-acp + ACP | cytosol | 2.3.1.86 | gnl_DSMZ_unitig_0_quiver_consensus_1908170_1906956 or gnl_DSMZ_unitig_0_quiver_consensus_1968596_1969837 or gnl_DSMZ_unitig_0_quiver_consensus_2598392_2596794 or gnl_DSMZ_unitig_0_quiver_consensus_3470051_3471631 or gnl_DSMZ_unitig_0_quiver_consensus_3985814_3987070 or gnl_DSMZ_unitig_0_quiver_consensus_4185976_4184468 or gnl_DSMZ_unitig_0_quiver_consensus_4565180_4563594 or gnl_DSMZ_unitig_0_quiver_consensus_5260070_5258406 or gnl_DSMZ_unitig_0_quiver_consensus_545906_544686 or gnl_DSMZ_unitig_0_quiver_consensus_5873916_5872237 or gnl_DSMZ_unitig_0_quiver_consensus_835956_836534 | -
(3R)-3-Hydroxypalmitoyl-[acyl-carrier-protein]:NADP+ oxidoreductase | NADP + R-3-hydroxypalmitoyl-acyl-carrierprotein- ⇌ H+ + NADPH + 3-oxohexadecanoyl-acp | cytosol | 2.3.1.86 | gnl_DSMZ_unitig_0_quiver_consensus_1967312_1968049 or gnl_DSMZ_unitig_0_quiver_consensus_2598392_2596794 or gnl_DSMZ_unitig_0_quiver_consensus_3470051_3471631 or gnl_DSMZ_unitig_0_quiver_consensus_4185976_4184468 or gnl_DSMZ_unitig_0_quiver_consensus_4565180_4563594 or gnl_DSMZ_unitig_0_quiver_consensus_5260070_5258406 or gnl_DSMZ_unitig_0_quiver_consensus_5873916_5872237 or gnl_DSMZ_unitig_0_quiver_consensus_835956_836534 | -
fatty-acyl-ACP hydrolase | H2O + Myristoyl-ACP → H+ + ACP + Myristic acid | cytosol | 3.1.2.14 | - | -
(3R)-3-Hydroxybutanoyl-[acyl-carrier protein]:NADP+ oxidoreductase | NADP + (R)-3-Hydroxybutanoyl-[acyl-carrier protein] ⇌ H+ + NADPH + Acetoacetyl-ACP | cytosol | 2.3.1.86 | gnl_DSMZ_unitig_0_quiver_consensus_1967312_1968049 or gnl_DSMZ_unitig_0_quiver_consensus_2598392_2596794 or gnl_DSMZ_unitig_0_quiver_consensus_3470051_3471631 or gnl_DSMZ_unitig_0_quiver_consensus_4185976_4184468 or gnl_DSMZ_unitig_0_quiver_consensus_4565180_4563594 or gnl_DSMZ_unitig_0_quiver_consensus_5260070_5258406 or gnl_DSMZ_unitig_0_quiver_consensus_5873916_5872237 or gnl_DSMZ_unitig_0_quiver_consensus_835956_836534 | -
Acyl-[acyl-carrier-protein]:malonyl-[acyl-carrier-protein] C-acyltransferase (decarboxylating) | H+ + Malonyl-acyl-carrierprotein- + Acetyl-ACP → CO2 + Acetoacetyl-ACP + ACP | cytosol | 2.3.1.86 | gnl_DSMZ_unitig_0_quiver_consensus_1908170_1906956 or gnl_DSMZ_unitig_0_quiver_consensus_1968596_1969837 or gnl_DSMZ_unitig_0_quiver_consensus_2598392_2596794 or gnl_DSMZ_unitig_0_quiver_consensus_3470051_3471631 or gnl_DSMZ_unitig_0_quiver_consensus_3985814_3987070 or gnl_DSMZ_unitig_0_quiver_consensus_4185976_4184468 or gnl_DSMZ_unitig_0_quiver_consensus_4565180_4563594 or gnl_DSMZ_unitig_0_quiver_consensus_5260070_5258406 or gnl_DSMZ_unitig_0_quiver_consensus_545906_544686 or gnl_DSMZ_unitig_0_quiver_consensus_5873916_5872237 or gnl_DSMZ_unitig_0_quiver_consensus_835956_836534 | -
acyl-[acyl-carrier-protein]:NAD+ oxidoreductase | H+ + NADH + trans-2,3-Dehydroacyl-[acyl-carrier protein] → NAD + Acyl-[acyl-carrier protein] | cytosol | 1.3.1.9 | gnl_DSMZ_unitig_0_quiver_consensus_2883828_2885018 | -
(3R)-3-Hydroxypalmitoyl-[acyl-carrier protein] hydro-lyase | R-3-hydroxypalmitoyl-acyl-carrierprotein- ⇌ H2O + 2-Hexadecenoyl-[acyl-carrier protein] | cytosol | 4.2.1.59, 4.2.1.58, 4.2.1.60, 4.2.1.61 | gnl_DSMZ_unitig_0_quiver_consensus_1337740_1338132 or gnl_DSMZ_unitig_0_quiver_consensus_1908697_1908185 | -
rxn07579 | H+ + NADH + (2E)-Octadecenoyl-[acp] → NAD + Stearoyl-[acyl-carrier protein] | cytosol | 1.3.1.9 | gnl_DSMZ_unitig_0_quiver_consensus_2883828_2885018 | -
RXN-9548 | H2O + Stearoyl-[acyl-carrier protein] → H+ + ACP + ocdca | cytosol | 3.1.2.14 | - | -
3-oxoacyl-[acyl-carrier-protein] reductase (n-C12:1) | H+ + NADPH + 3-oxo-cis-dodec-5-enoyl-[acyl-carrier protein] ⇌ NADP + (R)-3-hydroxy-cis-dodec-5-enoyl-[acyl-carrier protein] | cytosol | 1.1.1.100 | gnl_DSMZ_unitig_0_quiver_consensus_1967312_1968049 | -
3-hydroxyacyl-[acyl-carrier-protein] dehydratase (n-C12:1) | (R)-3-hydroxy-cis-dodec-5-enoyl-[acyl-carrier protein] → H2O + trans-3-cis-5-dodecenoyl-[acyl-carrier protein] | cytosol | 4.2.1.59, 4.2.1.58, 4.2.1.60, 4.2.1.61 | gnl_DSMZ_unitig_0_quiver_consensus_1337740_1338132 or gnl_DSMZ_unitig_0_quiver_consensus_1908697_1908185 | -
enoyl-[acyl-carrier-protein] reductase (NADH) (n-C12:1) | H+ + NADH + trans-3-cis-5-dodecenoyl-[acyl-carrier protein] ⇌ NAD + cis-dodec-5-enoyl-[acyl-carrier protein] | cytosol | 1.3.1.9 | gnl_DSMZ_unitig_0_quiver_consensus_2883828_2885018 | -
3-oxoacyl-[acyl-carrier-protein] reductase (n-C14:1) | H+ + NADPH + 3-oxo-cis-myristol-7-eoyl-[acyl-carrier protein] ⇌ NADP + (R)-3-hydroxy-cis-myristol-7-eoyl-[acyl-carrier protein] | cytosol | 1.1.1.100 | gnl_DSMZ_unitig_0_quiver_consensus_1967312_1968049 | -
3-hydroxyacyl-[acyl-carrier-protein] dehydratase (n-C14:1) | (R)-3-hydroxy-cis-myristol-7-eoyl-[acyl-carrier protein] → H2O + trans-3-cis-7-myristoleoyl-[acyl-carrier protein] | cytosol | 4.2.1.59, 4.2.1.58, 4.2.1.60, 4.2.1.61 | gnl_DSMZ_unitig_0_quiver_consensus_1337740_1338132 or gnl_DSMZ_unitig_0_quiver_consensus_1908697_1908185 | -
enoyl-[acyl-carrier-protein] reductase (NADH) (n-C14:1) | H+ + NADH + trans-3-cis-7-myristoleoyl-[acyl-carrier protein] ⇌ NAD + Tetradecenoyl-ACP | cytosol | 1.3.1.9 | gnl_DSMZ_unitig_0_quiver_consensus_2883828_2885018 | -
3-oxoacyl-[acyl-carrier-protein] reductase (n-C16:1) | H+ + NADPH + 3-oxo-cis-palm-9-eoyl-[acyl-carrier protein] ⇌ NADP + (R)-3-hydroxy-cis-palm-9-eoyl-[acyl-carrier protein] | cytosol | 1.1.1.100 | gnl_DSMZ_unitig_0_quiver_consensus_1967312_1968049 | -
3-hydroxyacyl-[acyl-carrier-protein] dehydratase (n-C16:1) | (R)-3-hydroxy-cis-palm-9-eoyl-[acyl-carrier protein] → H2O + trans-3-cis-9-palmitoleoyl-[acyl-carrier protein] | cytosol | 4.2.1.59, 4.2.1.58, 4.2.1.60, 4.2.1.61 | gnl_DSMZ_unitig_0_quiver_consensus_1337740_1338132 or gnl_DSMZ_unitig_0_quiver_consensus_1908697_1908185 | -
enoyl-[acyl-carrier-protein] reductase (NADH) (n-C16:1) | H+ + NADH + trans-3-cis-9-palmitoleoyl-[acyl-carrier protein] ⇌ NAD + Hexadecenoyl-ACP | cytosol | 1.3.1.9 | gnl_DSMZ_unitig_0_quiver_consensus_2883828_2885018 | -
3-oxoacyl-[acyl-carrier-protein] reductase (n-C18:0) | H+ + NADPH + 3-Oxooctadecanoyl-[acyl-carrier protein] ⇌ NADP + R-3-Hydroxyoctadecanoyl-acyl-carrierprotein- | cytosol | 1.1.1.100 | gnl_DSMZ_unitig_0_quiver_consensus_1967312_1968049 | -
3-hydroxyacyl-[acyl-carrier-protein] dehydratase (n-C18:0) | R-3-Hydroxyoctadecanoyl-acyl-carrierprotein- → H2O + trans-octadec-2-enoyl-[acyl-carrier protein] | cytosol | 4.2.1.59, 4.2.1.58, 4.2.1.60, 4.2.1.61 | gnl_DSMZ_unitig_0_quiver_consensus_1337740_1338132 or gnl_DSMZ_unitig_0_quiver_consensus_1908697_1908185 | -
3-oxoacyl-[acyl-carrier-protein] reductase (n-C18:1) | H+ + NADPH + 3-oxo-cis-vacc-11-enoyl-[acyl-carrier protein] ⇌ NADP + (R)-3-hydroxy-cis-vacc-11-enoyl-[acyl-carrier protein] | cytosol | 1.1.1.100 | gnl_DSMZ_unitig_0_quiver_consensus_1967312_1968049 | -
3-hydroxyacyl-[acyl-carrier-protein] dehydratase (n-C18:1) | (R)-3-hydroxy-cis-vacc-11-enoyl-[acyl-carrier protein] → H2O + trans-3-cis-11-vacceoyl-[acyl-carrier protein] | cytosol | 4.2.1.59, 4.2.1.58, 4.2.1.60, 4.2.1.61 | gnl_DSMZ_unitig_0_quiver_consensus_1337740_1338132 or gnl_DSMZ_unitig_0_quiver_consensus_1908697_1908185 | -
enoyl-[acyl-carrier-protein] reductase (NADH) (n-C18:1) | H+ + NADH + trans-3-cis-11-vacceoyl-[acyl-carrier protein] ⇌ NAD + Octadecenoyl-ACP | cytosol | 1.3.1.9 | gnl_DSMZ_unitig_0_quiver_consensus_2883828_2885018 | -
fatty-acyl-ACP hydrolase | H2O + Octadecanoyl-ACP → H+ + ACP + ocdca | cytosol | 3.1.2.14 | - | -